1196191.3 (emmamglass/PATHGENN): Porphyrin and chlorophyll metabolism
Organism: Listeria monocytogenes serotype 1/2a str. 10-1321
48 reactions and 52 genes.
The model file names no subsystems; reactions are grouped by the subsystem or pathway that their identifiers have in BiGG, VMH, KEGG or MetaCyc, so a group may be only a fragment of its pathway.
Identifiers like lmn:LM5578_1282 are KEGG genes, often of other species, which seem to stand in for this genome's matching genes.

reaction | equation | compartment | EC | gene rule | PMID
rxn05029_c: ATP:cobinamide Cobeta-adenosyltransferase | Cobinamide + ATP ⇌ Triphosphate + Adenosyl cobinamide | cytosol | 2.5.1.17 | lmn:LM5578_1282 or tto:Thethe_02117 | -
rxn03535_c: ATP:cob(I)yrinic acid-a,c-diamide Cobeta-adenosyltransferase | Cob(I)yrinate diamide + ATP ⇌ Adenosyl cobyrinate diamide + Triphosphate | cytosol | 2.5.1.17 | lmn:LM5578_1282 or tto:Thethe_02117 | -
rxn08194_c: Atp:Cob(I)Alamin Co-Beta-Adenosyltransferase | Cbl + ATP ⇌ Calomide + Triphosphate | cytosol | 2.5.1.17 | lmn:LM5578_1282 or lmn:LM5578_1254 or tto:Thethe_02117 | -
rxn19322_c: Cobs | alpha-Ribazole + Adenosylcobinamide-GDP ⇌ H+ + GMP + Calomide | cytosol | 2.7.8.26 | lmn:LM5578_1221 | -
rxn03540_c: adenosylcobyric acid synthase (glutamine-hydrolysing) | 4 H2O + 4 ATP + 4 L-Glutamine + Adenosyl cobyrinate diamide ⇌ Adenosylcobyric acid + 4 ADP + 4 Phosphate + 4 L-Glutamate + 4 H+ | cytosol | 6.3.5.10 | lmn:LM5578_1281 | -
rxn06979_c: Cobyrinate:L-Glutamine Amido-Ligase (Adp-Forming) | 2 H2O + 2 ATP + 2 L-Glutamine + Cobyrinate ⇌ Cob(II)yrinate diamide + 2 ADP + 2 Phosphate + 2 L-Glutamate + 2 H+ | cytosol | 6.3.5.11 | lmn:LM5578_1264 | -
rxn06887_c: rxn06887 | 2 H2O + 2 ATP + 2 L-Glutamine + Hydrogenobyrinate ⇌ Hydrogenobyrinate diamide + 2 ADP + 2 Phosphate + 2 L-Glutamate + 2 H+ | cytosol | 6.3.5.9 | lmn:LM5578_1264 | -
rxn24142_c: Adenosylcobinamide-Phosphate Synthase | Adenosylcobyric acid + ATP + (R)-1-Aminopropan-2-yl phosphate ⇌ ADP + Phosphate + H+ + Adenosyl cobinamide phosphate | cytosol | 6.3.1.10 | lmn:LM5578_1265 | -
rxn04413_c: rxn04413 | GTP + Adenosyl cobinamide ⇌ Adenosyl cobinamide phosphate + GDP + H+ | cytosol | 2.7.1.156 | lmo:lmo1147 or adg:Adeg_1704 | -
rxn03537_c: Adenosyl cobinamide phosphate guanyltransferase | GTP + Adenosyl cobinamide phosphate ⇌ Adenosylcobinamide-GDP + PPi | cytosol | 2.7.7.62 | lmo:lmo1147 or adg:Adeg_1704 | -
rxn03536_c: Adenosyl cobinamide kinase | Adenosyl cobinamide + ATP ⇌ Adenosyl cobinamide phosphate + ADP + H+ | cytosol | 2.7.1.156 | lmo:lmo1147 or adg:Adeg_1704 | -
rxn05054_c: adenosylcobyric acid:(R)-1-aminopropan-2-ol ligase (ADP-forming) | 1-Aminopropan-2-ol + ATP + Adenosylcobyric acid ⇌ ADP + Phosphate + H+ + Adenosyl cobinamide | cytosol | 6.3.1.10 | lmn:LM5578_1265 | -
rxn38087_c: CobT | Dimethylbenzimidazole + Nicotinate ribonucleotide ⇌ alpha-Ribazole 5'-phosphate + H+ + Niacin | cytosol | 2.4.2.21 | bpsa:BBU_1201 | -
rxn03150_c: alpha-ribazole 5-phosphate phosphatase | H2O + alpha-Ribazole 5'-phosphate → alpha-Ribazole + Phosphate | cytosol | 3.1.3.73 | thep:DYI95_010310 or lmn:LM5578_1222 or sace:GIY23_07320 or cig:E7741_09155 or lba:Lebu_0267 | -
rxn31826_c: Ferroxidase, Iron Ii:Oxygen Oxidoreductase | 4 Fe2+ + O2 + 4 H+ ⇌ 4 fe3 + 2 H2O | cytosol | 1.16.3.1 | smt:Smal_1283 | -
rxn04052_c: precorrin-8X methylmutase | Cobalt-precorrin 8 ⇌ Cobyrinate + H+ | cytosol | 5.4.1.2, 5.4.99.60 | lmn:LM5578_1266 | -
rxn03512_c: Precorrin 8X 11,12-methylmutase | Precorrin 8 + 3 H+ ⇌ Hydrogenobyrinate | cytosol | 5.4.1.2, 5.4.99.61 | lmn:LM5578_1266 | -
rxn03513_c: S-Adenosyl-L-methionine:precorrin-3B C17-methyltransferase | Precorrin 3B + S-Adenosyl-L-methionine ⇌ Precorrin 4 + S-Adenosyl-homocysteine + 2 H+ | cytosol | 2.1.1.131 | lmn:LM5578_1272 | -
rxn03534_c: Precorrin 5 <=> Precorrin 6X | Precorrin 5 + H2O + S-Adenosyl-L-methionine ⇌ Acetate + Precorrin 6A + S-Adenosyl-homocysteine + 2 H+ | cytosol | 2.1.1.152 | mbry:B1812_16085 | -
rxn03514_c: S-adenosyl-L-methionine:precorrin-4 C11 methyltransferase | Precorrin 4 + S-Adenosyl-L-methionine ⇌ Precorrin 5 + S-Adenosyl-homocysteine + H+ | cytosol | 2.1.1.133 | lmo:lmo1197 | -
rxn30072_c: Precorrin-4 C11-Methyltransferase | Cobalt-precorrin 4 + S-Adenosyl-L-methionine ⇌ S-Adenosyl-homocysteine + Cobalt-precorrin 5 | cytosol | 2.1.1.133 | lmo:lmo1197 | -
rxn07587_c: S-Adenosyl-L-Methionine:Cobalt-Precorrin-5B (C1)-Methyltransferase | S-Adenosyl-L-methionine + Cobalt-precorrin 5B ⇌ Cobalt-precorrin 6 + S-Adenosyl-homocysteine + H+ | cytosol | 2.1.1.195 | fpr:FP2_02770 or fpa:FPR_29210 or lmn:LM5578_1267 or pth:PTH_0951 | -
rxn04047_c: precorrin-3B C17-methyltransferase | Cobalt-precorrin 3 + S-Adenosyl-L-methionine ⇌ Cobalt-precorrin 4 + S-Adenosyl-homocysteine + H+ | cytosol | 2.1.1.131 | lmn:LM5578_1272 | -
rxn35413_c: Uroporphyrinogen Methyltransferase | 2 S-Adenosyl-L-methionine + UroporphyrinogenIII ⇌ Precorrin 2 + 2 S-Adenosyl-homocysteine + H+ | cytosol | 2.1.1.107 | lmn:LM5578_1274 or hhk:HH1059_16390 | -
rxn02775_c: S-Adenosyl-L-methionine:precorrin-4 C20-methyltransferase | S-Adenosyl-L-methionine + Precorrin 2 ⇌ Precorrin 3A + S-Adenosyl-homocysteine + H+ | cytosol | 2.1.1.130 | lmn:LM5578_1276 | -
rxn14270_c: S-adenosyl-L-methionine:cobalt-factor-II C20-methyltransferase | S-Adenosyl-L-methionine + Cobalt-precorrin 2 ⇌ Cobalt-factor III + S-Adenosyl-homocysteine + H+ | cytosol | 2.1.1.151 | lmn:LM5578_1276 | -
rxn02774_c: S-Adenosyl-L-methionine:uroporphyrin-III C-methyltransferase | NAD + Precorrin 2 ⇌ NADH + 2 H+ + Sirohydrochlorin | cytosol | 1.3.1.76 | lmr:LMR479A_1162 or hhk:HH1059_16390 | -
rxn37661_c: Anaerobic Cobalt Chelatase | Co2+ + Sirohydrochlorin ⇌ Cobalt-precorrin 2 + 2 H+ | cytosol | 4.99.1.3 | kal:KALB_1452 or lgo:JCM16774_2166 or lmn:LM5578_1275 | -
rxn28987_c: Sirohydrochlorin Ferrochelatase | Sirohydrochlorin + Fe2+ ⇌ Siroheme + 2 H+ | cytosol | 4.99.1.4 | lmr:LMR479A_1162 or hhk:HH1059_16390 | -
rxn04050_c: precorrin-6A reductase | NADPH + 2 H+ + Cobalt-precorrin 6 ⇌ Cobalt-precorrin 6B + NADP | cytosol | 1.3.1.54 | lmo:lmo1200 | -
rxn30256_c: Cobalt-Precorrin5A Hydrolase | Cobalt-precorrin 5 + H2O ⇌ Cobalt-precorrin 5B + H+ + Acetaldehyde | cytosol | 3.7.1.12 | lmn:LM5578_1271 | -
rxn03492_c: precorrin-6Y:NADP+ oxidoreductase | Precorrin 6B + NADP ⇌ Precorrin 6A + NADPH + H+ | cytosol | 1.3.1.54 | lmo:lmo1200 | -
rxn35415_c: RXN-10642 | UroporphyrinogenI + 4 H+ → CoproporphyrinogenI + 4 CO2 | cytosol | 4.1.1.37 | lmo:lmo2212 | -
rxn38136_c: (S)-4-Amino-5-oxopentanoate 4,5-aminomutase | L-Glutamate1-semialdehyde ⇌ 5-Aminolevulinate | cytosol | 5.4.3.8 | lmn:LM5578_1832 or lmn:LM5578_1699 | -
rxn28081_c: 5-Aminolevulinate hydro-lyase(adding 5-aminolevulinate and | 2 5-Aminolevulinate → Porphobilinogen + 2 H2O + H+ | cytosol | 4.2.1.24 | lmn:LM5578_1700 | -
rxn30743_c: (4-[2-carboxyethyl]-3-[carboxymethyl]pyrrol-2-yl)methyltransferase (hydrolysing) | H2O + 4 Porphobilinogen → Hydroxymethylbilane + 4 NH3 | cytosol | 2.5.1.61, 4.3.1.8 | lmo:lmo1556 | -
rxn31104_c: Hydroxymethylbilane hydro-lyase(cyclizing) | Hydroxymethylbilane ⇌ UroporphyrinogenIII + H2O | cytosol | 4.2.1.75 | ial:IALB_0540 or lmn:LM5578_1274 or lmn:LM5578_1701 | -
rxn27432_c: Uroporphyrinogen Iii Decarboxylase | 4 H+ + UroporphyrinogenIII → 4 CO2 + CoproporphyrinogenIII | cytosol | 4.1.1.37 | lmo:lmo2212 | -
rxn32318_c: Coproporphyrinogen-Iii:S-Adenosyl-L-Methionine Oxidoreductase(Decarboxylating) | CoproporphyrinogenIII + 2 S-Adenosyl-L-methionine ⇌ 2 5'-Deoxyadenosine + 2 CO2 + 2 L-Methionine + ProtoporphyrinogenIX | cytosol | 1.3.98.3, 1.3.99.22 | bwh:A9C19_05950 or csr:Cspa_c34350 | -
rxn31241_c: Protoporphyrinogen Oxidase (Ppox) | 2 ProtoporphyrinogenIX + 3 O2 ⇌ 2 Protoporphyrin + 6 H2O | cytosol | 1.3.3.4 | lmo:lmo0884 | -
rxn38539_c: Magnesium-protoporphyrin IX chelatase | Mg + H2O + ATP + Protoporphyrin ⇌ Mg-protoporphyrin IX + ADP + Phosphate + 3 H+ | cytosol | 6.6.1.1 | mka:MK0192 or gvi:gvip115 | -
rxn30378_c: FCLT | Protoporphyrin + Fe2+ ⇌ Heme + 2 H+ | cytosol | 4.99.1.1 | lmn:LM5578_2414 or aaci:ASQ49_08020 | -
rxn38143_c: Heme O Biosynthesis | Heme + Farnesyldiphosphate + H2O ⇌ hemeO + PPi + H+ | cytosol | 2.5.1.- | lmn:LM5578_2258 | -
rxn10609_c: threonine-phosphate synthase | ATP + L-Threonine ⇌ ADP + H+ + L-Threonine phosphate | cytosol | 2.7.1.-, 2.7.1.177 | lmn:LM5578_1243 | -
rxn04385_c: L-threonine-O-3-phosphate carboxy-lyase | L-Threonine phosphate + H+ → (R)-1-Aminopropan-2-yl phosphate + CO2 | cytosol | 4.1.1.81 | lmn:LM5578_1242 | -
rxn04160_c: Atp-Dependent Ferredoxin:Protochlorophyllide-A 7,8-Oxidoreductase | Protochlorophyllide + H2O + ATP + H+ ⇌ Chlorophyllide + ADP + Phosphate | cytosol | 1.18.-.-, 1.3.7.7 | paa:Paes_2027 | -
rxn15923_c: 3-vinylbacteriochlorophyllide-a:ferredoxin oxidoreductase | 2 H+ + Chlorophyllide + Reducedferredoxin ⇌ 2-deacetyl-2-vinyl bacteriochlorophyllide a + Oxidizedferredoxin | cytosol | - | mpur:MARPU_13275 | -
rxn15930_c: 3-hydroxyethylbacteriochlorophyllide-a:ferredoxin oxidoreductase | 2-devinyl-2-hydroxyethylchlorophyllide a + 2 H+ + Reducedferredoxin ⇌ 3-Hydroxyethylbacteriochlorophyllide a + Oxidizedferredoxin | cytosol | - | mpur:MARPU_13275 | -